iCZ946 (ecunha1996/model_analysis): Histidine metabolism
Organism: an organism or community that the file does not name
25 reactions and 14 genes.

reaction | equation | compartment | EC | gene rule | PMID
1-(5-phospho-D-ribosyl)-ATP:diphosphate phospho-alpha-D-ribosyl-transferase | ATP + 5-Phospho-alpha-D-ribose 1-diphosphate -> Diphosphate + 1-(5-Phosphoribosyl)-ATP | cytoplasm | 2.4.2.17 | (genemark_Scaffold_132-abinit-gene-0.10) or (maker_Scaffold_297-snap-gene-0.21) | -
phosphoribosyl-ATP diphosphatase, cytosol | H2O + 1-(5-Phosphoribosyl)-ATP -> H+ + Diphosphate + 1-(5-Phosphoribosyl)-AMP | cytoplasm | 3.6.1.31 | maker_Scaffold_81-snap-gene-0.157 | -
phosphoribosyl-AMP cyclohydrolase, cytosol | H2O + 1-(5-Phosphoribosyl)-AMP -> 1-(5-Phosphoribosyl)-5-[(5-phosphoribosylamino)methylideneamino]imidazole-4-carboxamide | cytoplasm | 3.5.4.19 | maker_Scaffold_81-snap-gene-0.157 | -
1-(5-phosphoribosyl)-5-[(5-phosphoribosylamino)methylideneamino]imidazole-4-carboxamide isomerase, cytosol | 1-(5-Phosphoribosyl)-5-[(5-phosphoribosylamino)methylideneamino]imidazole-4-carboxamide -> 5-[(5-phospho-1-deoxyribulos-1-ylamino)methylideneamino]-1-(5-phosphoribosyl)imidazole-4-carboxamide | cytoplasm | 5.3.1.16 | (maker_Scaffold_215-augustus-gene-0.76) or (maker_Scaffold_784-snap-gene-0.37) | -
imizadole glycerol phosphate synthase, cytosol | L-Glutamine + 5-[(5-phospho-1-deoxyribulos-1-ylamino)methylideneamino]-1-(5-phosphoribosyl)imidazole-4-carboxamide -> 5-Amino-1-(5-Phospho-D-ribosyl)imidazole-4-carboxamide + D-erythro-1-(Imidazol-4-yl)glycerol 3-phosphate + L-Glutamate + H+ | cytoplasm | 2.4.2.- | maker_Scaffold_215-augustus-gene-0.76 | -
imidazoleglycerol-phosphate dehydratase, cytosol | D-erythro-1-(Imidazol-4-yl)glycerol 3-phosphate -> H2O + 3-(Imidazol-4-yl)-2-oxopropyl phosphate | cytoplasm | 4.2.1.19 | maker_Scaffold_693-augustus-gene-0.104 | -
5-Amino-2-oxopentanoate:2-oxoglutarate aminotransferase, cytosol | 2-Oxoglutarate + L-Histidinol phosphate <-> L-Glutamate + 3-(Imidazol-4-yl)-2-oxopropyl phosphate | cytoplasm | 2.6.1.9 | maker_Scaffold_855-augustus-gene-0.28 | -
5-Amino-2-oxopentanoate:2-oxoglutarate aminotransferase, chloroplast | 2-Oxoglutarate + L-Histidinol phosphate <-> L-Glutamate + 3-(Imidazol-4-yl)-2-oxopropyl phosphate | chloroplast | 2.6.1.9 | maker_Scaffold_855-augustus-gene-0.28 | -
histidinol-phosphatase, cytosol | H+ + H2O + L-Histidinol phosphate -> L-Histidinol + Phosphate | cytoplasm | 3.1.3.15 | genemark_Scaffold_688-abinit-gene-0.21 | -
histidinol dehydrogenase, cytosol | H2O + L-Histidinol + 2 NAD+ -> 4 H+ + L-Histidine + 2 NADH | cytoplasm | 1.1.1.23 | maker_Scaffold_536-augustus-gene-0.37 | -
histidine decarboxylase | 2 H+ + L-Histidine -> CO2 + Histamine | cytoplasm | 4.1.1.22 | maker_Scaffold_859-augustus-gene-0.55 | -
amine oxidase | H2O + Histamine + O2 -> H+ + Hydrogen peroxide + Imidazole-4-acetaldehyde + Ammonium | cytoplasm | 1.4.3.22 | maker_Scaffold_243-augustus-gene-0.221 | -
aldehyde dehydrogenase (NAD+), Imidazole-4-acetate forming | H2O + Imidazole-4-acetaldehyde + NAD+ -> 2 H+ + Imidazole-4-acetate + NADH | cytoplasm | 1.2.1.3 | (genemark_Scaffold_1312-abinit-gene-0.9) or (maker_Scaffold_609-augustus-gene-0.65) | -
histidine---tRNA ligase | ATP + L-Histidine + tRNA(His) -> AMP + L-Histidyl-tRNA(His) + Diphosphate | cytoplasm | 6.1.1.21 | maker_Scaffold_688-augustus-gene-0.101 | -
histidase | L-Histidine -> Ammonium + Urocanate | cytoplasm | 4.3.1.3 | - | -
urocanase | H2O + Urocanate -> 4-Imidazolone-5-propanoate + H+ | cytoplasm | 4.2.1.49 | - | -
4-oxoglutaramate generation (non-enzymatic) | 4-Imidazolone-5-propanoate + H+ + 3 H2O + 2 NAD+ -> 4-oxoglutaramate + Formate + 2 NADH + Ammonium | cytoplasm | - | - | -
Hydrolysis (non-enzymatic) | 4-oxoglutaramate + H2O -> 2-Oxoglutarate + Ammonium | cytoplasm | - | - | -
histidinol-phosphatase, chloroplast | H2O + L-Histidinol phosphate -> L-Histidinol + Phosphate | chloroplast | 3.1.3.15 | genemark_Scaffold_688-abinit-gene-0.21 | -
histidinol dehydrogenase, chloroplast | H2O + L-Histidinol + 2 NAD+ -> 3 H+ + L-Histidine + 2 NADH | chloroplast | 1.1.1.23 | maker_Scaffold_536-augustus-gene-0.37 | -
phosphoribosyl-ATP diphosphatase, chloroplast | H2O + 1-(5-Phosphoribosyl)-ATP -> 4 H+ + Diphosphate + 1-(5-Phosphoribosyl)-AMP | chloroplast | 3.6.1.31 | maker_Scaffold_81-snap-gene-0.157 | -
phosphoribosyl-AMP cyclohydrolase, chloroplast | H2O + 1-(5-Phosphoribosyl)-AMP -> 1-(5-Phosphoribosyl)-5-[(5-phosphoribosylamino)methylideneamino]imidazole-4-carboxamide | chloroplast | 3.5.4.19 | maker_Scaffold_81-snap-gene-0.157 | -
1-(5-phosphoribosyl)-5-[(5-phosphoribosylamino)methylideneamino]imidazole-4-carboxamide isomerase, chloroplast | 1-(5-Phosphoribosyl)-5-[(5-phosphoribosylamino)methylideneamino]imidazole-4-carboxamide -> 5-[(5-phospho-1-deoxyribulos-1-ylamino)methylideneamino]-1-(5-phosphoribosyl)imidazole-4-carboxamide | chloroplast | 5.3.1.16 | (maker_Scaffold_215-augustus-gene-0.76) or (maker_Scaffold_784-snap-gene-0.37) | -
imizadole glycerol phosphate synthase, chloroplast | L-Glutamine + 5-[(5-phospho-1-deoxyribulos-1-ylamino)methylideneamino]-1-(5-phosphoribosyl)imidazole-4-carboxamide -> 5-Amino-1-(5-Phospho-D-ribosyl)imidazole-4-carboxamide + D-erythro-1-(Imidazol-4-yl)glycerol 3-phosphate + L-Glutamate + H+ | chloroplast | 2.4.2.- | maker_Scaffold_215-augustus-gene-0.76 | -
imidazoleglycerol-phosphate dehydratase, chloroplast | D-erythro-1-(Imidazol-4-yl)glycerol 3-phosphate -> H2O + 3-(Imidazol-4-yl)-2-oxopropyl phosphate | chloroplast | 4.2.1.19 | maker_Scaffold_693-augustus-gene-0.104 | -